A KEGG organism pathway
Organism: Brachyspira hyodysenteriae B204 (Prokaryotes > Bacteria > Spirochaetota > Brachyspira)
Derived from the reference map by orthology, which does not show that the pathway is active here.
Only part of this genome's gene assignments is listed here.

Reactions:
  2,5-Diamino-6-(5-phospho-D-ribosylamino)pyrimidin-4(3H)-one => 5-Amino-6-(5'-phosphoribosylamino)uracil. 2,5-Diamino-6-(5-phospho-D-ribosylamino)pyrimidin-4(3H)-one + H2O <=> 5-Amino-6-(5'-phosphoribosylamino)uracil + Ammonia (R03459, EC 3.5.4.26). Catalysed by diaminohydroxyphosphoribosylaminopyrimidine deaminase / 5-amino-6-(5-phosphoribosylamino)uracil reductase: ribD (B204_001800).
  5-Amino-6-(5'-phosphoribosylamino)uracil => 5-Amino-6-(5'-phospho-D-ribitylamino)uracil. 5-Amino-6-(5'-phospho-D-ribitylamino)uracil + NADP+ <=> 5-Amino-6-(5'-phosphoribosylamino)uracil + NADPH + H+ (R03458, EC 1.1.1.193). Catalysed by diaminohydroxyphosphoribosylaminopyrimidine deaminase / 5-amino-6-(5-phosphoribosylamino)uracil reductase: ribD.
  5-Amino-6-(1-D-ribitylamino)uracil + L-3,4-Dihydroxybutan-2-one 4-phosphate => 6,7-Dimethyl-8-(D-ribityl)lumazine. 5-Amino-6-(1-D-ribitylamino)uracil + L-3,4-Dihydroxybutan-2-one 4-phosphate <=> 6,7-Dimethyl-8-(D-ribityl)lumazine + 2 H2O + Orthophosphate (R04457, EC 2.5.1.78). Catalysed by 6,7-dimethyl-8-ribityllumazine synthase: ribE (B204_001804).
  Prenol => Dimethylallyl phosphate. Prenol + ATP <=> Dimethylallyl phosphate + ADP (R12897, EC 2.7.1.-). Catalysed by hydroxyethylthiazole kinase: thiM (B204_002542).

The pathway described above: Riboflavin metabolism - Brachyspira hyodysenteriae B204
KEGG pathway bhyb00740
Class: Metabolism > Metabolism of cofactors and vitamins
